One subsystem of bin88.mdl (vicru93/Community-scale-metabolic-modelling-in-AD), a genome-scale metabolic model of an organism or community that the file does not name: 34 reactions and 23 genes.
The model file names no subsystems; reactions are grouped by the subsystem or pathway that their identifiers have in BiGG, VMH, KEGG or MetaCyc, so a group may be only a fragment of its pathway.

reaction | equation | compartment | EC | gene rule | PMID
(3R)-3-Hydroxybutanoyl-[acyl-carrier-protein] hydro-lyase | (R)-3-Hydroxyoctanoyl-[acyl-carrier protein] <-> H2O + (2E)-Octenoyl-[acp] | cytosol | 4.2.1.61, 2.3.1.85, 4.2.1.58, 4.2.1.59, 2.3.1.86 | bin88.fa_assembly.RAST.CDS.2379 | -
Octanoyl-[acyl-carrier protein]:malonyl-CoA C-acyltransferase(decarboxylating, oxoacyl- and enoyl-reducing) | NADH + H+ + (2E)-Octenoyl-[acp] -> NAD + Octanoyl-ACP | cytosol | 1.3.1.9, 2.3.1.86 | - | -
Octanoyl-[acyl-carrier protein]:malonyl-[acyl-carrier-protein] C-acyltransferase (decarboxylating) | Octanoyl-ACP + Malonyl-acyl-carrierprotein- -> CO2 + 3-oxodecanoyl-acp + ACP | cytosol | 2.3.1.85, 2.3.1.86, 2.3.1.41, 2.3.1.179, 2.3.1.180 | (bin88.fa_assembly.RAST.CDS.416 and bin88.fa_assembly.RAST.CDS.416_mRNA) or (bin88.fa_assembly.RAST.CDS.420_mRNA and bin88.fa_assembly.RAST.CDS.420) | -
(3R)-3-Hydroxydecanoyl-[acyl-carrier-protein]:NADP+ oxidoreductase | NADP + (R)-3-Hydroxydecanoyl-[acyl-carrier protein] <-> NADPH + H+ + 3-oxodecanoyl-acp | cytosol | 2.3.1.86, 2.3.1.85, 1.1.1.100 | bin88.fa_assembly.RAST.CDS.418 | -
[Acyl-carrier-protein] acetyltransferase | CoA + H+ + hexadecanoyl-acp <-> Palmitoyl-CoA + ACP | cytosol | - | bin88.fa_assembly.RAST.CDS.417_mRNA and bin88.fa_assembly.RAST.CDS.417 | -
Malonyl-CoA:[acyl-carrier-protein] S-malonyltransferase | H+ + Malonyl-CoA + ACP <-> CoA + Malonyl-acyl-carrierprotein- | cytosol | 2.3.1.86, 2.3.1.85, 2.3.1.39 | bin88.fa_assembly.RAST.CDS.419 and bin88.fa_assembly.RAST.CDS.417_mRNA and bin88.fa_assembly.RAST.CDS.419_mRNA and bin88.fa_assembly.RAST.CDS.417 | -
butyryl-[acyl-carrier protein]:malonyl-[acyl-carrier-protein] C-acyltransferase (decarboxylating) | Butyryl-ACP + Malonyl-acyl-carrierprotein- -> CO2 + 3-Oxohexanoyl-[acp] + ACP | cytosol | 2.3.1.85, 2.3.1.86, 2.3.1.41, 2.3.1.179, 2.3.1.180 | (bin88.fa_assembly.RAST.CDS.416 and bin88.fa_assembly.RAST.CDS.416_mRNA) or (bin88.fa_assembly.RAST.CDS.420_mRNA and bin88.fa_assembly.RAST.CDS.420) | -
(3R)-3-Hydroxyhexanoyl-[acyl-carrier-protein]:NADP+ oxidoreductase | NADP + D-3-Hydroxyhexanoyl-[acp] <-> NADPH + 3-Oxohexanoyl-[acp] | cytosol | 2.3.1.86, 2.3.1.85, 1.1.1.100 | bin88.fa_assembly.RAST.CDS.418 | -
acetyl-CoA:[acyl-carrier-protein] S-acetyltransferase | Acetyl-CoA + ACP <-> CoA + Acetyl-ACP | cytosol | 2.3.1.85, 2.3.1.86, 2.3.1.38, 2.3.1.179, 2.3.1.180 | bin88.fa_assembly.RAST.CDS.419 and bin88.fa_assembly.RAST.CDS.419_mRNA | -
Acyl-[acyl-carrier-protein]:malonyl-[acyl-carrier-protein] C-acyltransferase (decarboxylating) | Malonyl-acyl-carrierprotein- + Acetyl-ACP -> CO2 + Acetoacetyl-ACP + ACP | cytosol | 2.3.1.85, 2.3.1.86, 2.3.1.41, 2.3.1.179, 2.3.1.180 | (bin88.fa_assembly.RAST.CDS.416 and bin88.fa_assembly.RAST.CDS.416_mRNA) or (bin88.fa_assembly.RAST.CDS.420_mRNA and bin88.fa_assembly.RAST.CDS.420) | -
(3R)-3-Hydroxybutanoyl-[acyl-carrier protein]:NADP+ oxidoreductase | NADP + (R)-3-Hydroxybutanoyl-[acyl-carrier protein] <-> NADPH + Acetoacetyl-ACP | cytosol | 2.3.1.86, 2.3.1.85, 1.1.1.100 | bin88.fa_assembly.RAST.CDS.418 | -
hexanoyl-[acyl-carrier protein]:malonyl-[acyl-carrier-protein] C-acyltransferase (decarboxylating) | H+ + Hexanoyl-ACP + Malonyl-acyl-carrierprotein- -> CO2 + 3-oxooctanoyl-acp + ACP | cytosol | 2.3.1.85, 2.3.1.86, 2.3.1.41, 2.3.1.179, 2.3.1.180 | (bin88.fa_assembly.RAST.CDS.416 and bin88.fa_assembly.RAST.CDS.416_mRNA) or (bin88.fa_assembly.RAST.CDS.420_mRNA and bin88.fa_assembly.RAST.CDS.420) | -
(3R)-3-Hydroxyoctanoyl-[acyl-carrier-protein]:NADP+ oxidoreductase | NADP + (R)-3-Hydroxyoctanoyl-[acyl-carrier protein] <-> NADPH + H+ + 3-oxooctanoyl-acp | cytosol | 2.3.1.86, 2.3.1.85, 1.1.1.100 | bin88.fa_assembly.RAST.CDS.418 | -
FabH | Acetyl-CoA + Malonyl-acyl-carrierprotein- -> CoA + CO2 + Acetoacetyl-ACP | cytosol | 2.3.1.180 | bin88.fa_assembly.RAST.CDS.416 | -
Decanoyl-[acyl-carrier protein]:malonyl-[acyl-carrier-protein] C-acyltransferase (decarboxylating) | Decanoyl-ACP + Malonyl-acyl-carrierprotein- -> CO2 + 3-oxododecanoyl-acp + ACP | cytosol | 2.3.1.85, 2.3.1.86, 2.3.1.41, 2.3.1.179, 2.3.1.180 | (bin88.fa_assembly.RAST.CDS.416 and bin88.fa_assembly.RAST.CDS.416_mRNA) or (bin88.fa_assembly.RAST.CDS.420_mRNA and bin88.fa_assembly.RAST.CDS.420) | -
(3R)-3-Hydroxydodecanoyl-[acyl-carrier-protein]:NADP+ oxidoreductase | NADP + D-3-Hydroxydodecanoyl-[acp] <-> NADPH + 3-oxododecanoyl-acp | cytosol | 2.3.1.86, 2.3.1.85, 1.1.1.100 | bin88.fa_assembly.RAST.CDS.418 | -
dodecanoyl-[acyl-carrier-protein]:malonyl-[acyl-carrier-protein] C-acyltransferase (decarboxylating) | Dodecanoyl-ACP + Malonyl-acyl-carrierprotein- -> CO2 + 3-oxotetradecanoyl-acp + ACP | cytosol | 2.3.1.85, 2.3.1.86, 2.3.1.41, 2.3.1.179, 2.3.1.180 | (bin88.fa_assembly.RAST.CDS.416 and bin88.fa_assembly.RAST.CDS.416_mRNA) or (bin88.fa_assembly.RAST.CDS.420_mRNA and bin88.fa_assembly.RAST.CDS.420) | -
(3R)-3-Hydroxytetradecanoyl-[acyl-carrier-protein]:NADP+ oxidoreductase | NADP + HMA <-> NADPH + 3-oxotetradecanoyl-acp | cytosol | 2.3.1.86, 2.3.1.85, 1.1.1.100 | bin88.fa_assembly.RAST.CDS.418 | -
Tetradecanoyl-[acyl-carrier protein]:malonyl-[acyl-carrier-protein] C-acyltransferase (decarboxylating) | Myristoyl-ACP + Malonyl-acyl-carrierprotein- -> CO2 + 3-oxohexadecanoyl-acp + ACP | cytosol | 2.3.1.85, 2.3.1.86, 2.3.1.41, 2.3.1.179, 2.3.1.180 | (bin88.fa_assembly.RAST.CDS.416 and bin88.fa_assembly.RAST.CDS.416_mRNA) or (bin88.fa_assembly.RAST.CDS.420_mRNA and bin88.fa_assembly.RAST.CDS.420) | -
(3R)-3-Hydroxypalmitoyl-[acyl-carrier-protein]:NADP+ oxidoreductase | NADP + R-3-hydroxypalmitoyl-acyl-carrierprotein- <-> NADPH + 3-oxohexadecanoyl-acp | cytosol | 2.3.1.86, 2.3.1.85, 1.1.1.100 | bin88.fa_assembly.RAST.CDS.418 | -
fatty-acyl-ACP synthase (n-C18:0ACP), mitochondrial | 2 NADPH + 2 H+ + Malonyl-acyl-carrierprotein- + Palmitoyl-ACP -> H2O + 2 NADP + CO2 + ACP + Octadecanoyl-ACP | cytosol | - | - | -
biotin-carboxyl-carrier-protein:carbon-dioxide ligase (ADP-forming) | ATP + H2CO3 + Holo-[carboxylase] -> ADP + Phosphate + H+ + Carboxybiotin-carboxyl-carrier protein | cytosol | 6.3.4.14 | bin88.fa_assembly.RAST.CDS.2941 and bin88.fa_assembly.RAST.CDS.1698 and bin88.fa_assembly.RAST.CDS.1698_mRNA and bin88.fa_assembly.RAST.CDS.2941_mRNA | -
(3R)-3-Hydroxybutanoyl-[acyl-carrier-protein] hydro-lyase | (R)-3-Hydroxybutanoyl-[acyl-carrier protein] <-> H2O + But-2-enoyl-[acyl-carrier protein] | cytosol | 4.2.1.58 | bin88.fa_assembly.RAST.CDS.2379 | -
Butyryl-[acyl-carrier protein]:malonyl-CoA C-acyltransferase(decarboxylating, oxoacyl- and enoyl-reducing) | NADH + 2 H+ + But-2-enoyl-[acyl-carrier protein] -> NAD + Butyryl-ACP | cytosol | 1.3.1.9, 2.3.1.86 | - | -
(3R)-3-Hydroxypalmitoyl-[acyl-carrier-protein] hydro-lyase | HMA <-> H2O + (2E)-Tetradecenoyl-[acp] | cytosol | 2.3.1.85, 4.2.1.61, 2.3.1.86, 4.2.1.59 | bin88.fa_assembly.RAST.CDS.2379 | -
(3R)-3-Hydroxybutanoyl-[acyl-carrier-protein] hydro-lyase | D-3-Hydroxyhexanoyl-[acp] <-> H2O + (2E)-Hexenoyl-[acp] | cytosol | 2.3.1.86, 2.3.1.85, 4.2.1.58, 4.2.1.59 | bin88.fa_assembly.RAST.CDS.2379 | -
Hexanoyl-[acyl-carrier protein]:malonyl-CoA C-acyltransferase(decarboxylating, oxoacyl- and enoyl-reducing) | NADH + H+ + (2E)-Hexenoyl-[acp] -> NAD + Hexanoyl-ACP | cytosol | 1.3.1.9, 2.3.1.86 | - | -
Palmitate:CoA ligase (AMP-forming) | ATP + CoA + Palmitate -> PPi + AMP + H+ + Palmitoyl-CoA | cytosol | 6.2.1.3 | bin88.fa_assembly.RAST.CDS.3311_mRNA and bin88.fa_assembly.RAST.CDS.3311 and bin88.fa_assembly.RAST.CDS.2552 | -
(3R)-3-Hydroxybutanoyl-[acyl-carrier-protein] hydro-lyase | D-3-Hydroxydodecanoyl-[acp] <-> H2O + (2E)-Dodecenoyl-[acp] | cytosol | 4.2.1.61, 2.3.1.85, 4.2.1.60, 4.2.1.58, 4.2.1.59, 2.3.1.86 | bin88.fa_assembly.RAST.CDS.2379 | -
Dodecanoyl-[acyl-carrier protein]:malonyl-CoA C-acyltransferase(decarboxylating, oxoacyl- and enoyl-reducing) | NADH + 2 H+ + (2E)-Dodecenoyl-[acp] -> NAD + Dodecanoyl-ACP | cytosol | 1.3.1.9, 2.3.1.86 | - | -
Acetyl-CoA:carbon-dioxide ligase (ADP-forming) | ATP + Acetyl-CoA + H2CO3 -> ADP + Phosphate + H+ + Malonyl-CoA | cytosol | 6.4.1.2 | (bin88.fa_assembly.RAST.CDS.2569 and bin88.fa_assembly.RAST.CDS.1026 and bin88.fa_assembly.RAST.CDS.1026_mRNA and bin88.fa_assembly.RAST.CDS.1442) or (bin88.fa_assembly.RAST.CDS.2569 and bin88.fa_assembly.RAST.CDS.1389_mRNA and bin88.fa_assembly.RAST.CDS.1389 and bin88.fa_assembly.RAST.CDS.1442) | -
(3R)-3-Hydroxypalmitoyl-[acyl-carrier-protein] hydro-lyase | R-3-hydroxypalmitoyl-acyl-carrierprotein- <-> H2O + (2E)-Hexadecenoyl-[acp] | cytosol | 4.2.1.61, 2.3.1.86, 2.3.1.85 | bin88.fa_assembly.RAST.CDS.2379 | -
(3R)-3-Hydroxybutanoyl-[acyl-carrier-protein] hydro-lyase | (R)-3-Hydroxydecanoyl-[acyl-carrier protein] <-> H2O + H+ + (2E)-Decenoyl-[acp] | cytosol | 4.2.1.61, 2.3.1.85, 4.2.1.60, 4.2.1.58, 2.3.1.86 | bin88.fa_assembly.RAST.CDS.2379 | -
Decanoyl-[acyl-carrier protein]:malonyl-CoA C-acyltransferase(decarboxylating, oxoacyl- and enoyl-reducing) | NADH + 2 H+ + (2E)-Decenoyl-[acp] -> NAD + Decanoyl-ACP | cytosol | 1.3.1.9, 2.3.1.86 | - | -

Subsystem: Fatty acid biosynthesis